PWY66-429 in Diaphorobacter nitroreducens
Subsystem of Diaphorobacter-nitroreducens (paromita98/RECONSTRUCTION-OF-GENOME-SCALE-METABOLIC-MODEL), a genome-scale metabolic model of Diaphorobacter nitroreducens. It holds 9 reactions and 15 genes.

1. Octanoyl-[acyl-carrier protein]:malonyl-[acyl-carrier-protein] C-acyltransferase (decarboxylating), EC 2.3.1.180
   H+ + Octanoyl-ACP + Malonyl-acyl-carrierprotein- → CO2 + 3-oxodecanoyl-acp + ACP  (cytosol)
   Genes: NZ_CP016278_1_129987_130961 or NZ_CP016278_1_133138_134355 or NZ_CP016278_1_1539535_1540794 or NZ_CP016278_1_2143657_2142218 or NZ_CP016278_1_2519788_2518397 or NZ_CP016278_1_2683407_2682199 or NZ_CP016278_1_291452_293074 or NZ_CP016278_1_3121059_3119557 or NZ_CP016278_1_3744512_3746128 or NZ_CP016278_1_676449_678056

2. acetyl-CoA:[acyl-carrier-protein] S-acetyltransferase, EC 2.3.1.38
   Acetyl-CoA + ACP ⇌ CoA + Acetyl-ACP  (cytosol)
   Genes: (NZ_CP016278_1_1929477_1919632 or NZ_CP016278_1_1932855_1926496 or NZ_CP016278_1_1939452_1929874) and (NZ_CP016278_1_1942721_1939569 or NZ_CP016278_1_1950698_1947528)

3. Acyl-[acyl-carrier-protein]:malonyl-[acyl-carrier-protein] C-acyltransferase (decarboxylating), EC 2.3.1.180
   H+ + Malonyl-acyl-carrierprotein- + Acetyl-ACP → CO2 + Acetoacetyl-ACP + ACP  (cytosol)
   Genes: NZ_CP016278_1_129987_130961 or NZ_CP016278_1_133138_134355 or NZ_CP016278_1_1539535_1540794 or NZ_CP016278_1_2143657_2142218 or NZ_CP016278_1_2519788_2518397 or NZ_CP016278_1_2683407_2682199 or NZ_CP016278_1_291452_293074 or NZ_CP016278_1_3121059_3119557 or NZ_CP016278_1_3744512_3746128 or NZ_CP016278_1_676449_678056

4. Malonyl-CoA:[acyl-carrier-protein] S-malonyltransferase, EC 2.3.1.86
   Malonyl-CoA + ACP → CoA + Malonyl-acyl-carrierprotein-  (cytosol)
   Genes: NZ_CP016278_1_2143657_2142218 or NZ_CP016278_1_2519788_2518397 or NZ_CP016278_1_291452_293074 or NZ_CP016278_1_3121059_3119557 or NZ_CP016278_1_3744512_3746128 or NZ_CP016278_1_676449_678056

5. Tetradecanoyl-[acyl-carrier protein]:malonyl-[acyl-carrier-protein] C-acyltransferase (decarboxylating), EC 2.3.1.180
   H+ + Myristoyl-ACP + Malonyl-acyl-carrierprotein- → CO2 + 3-oxohexadecanoyl-acp + ACP  (cytosol)
   Genes: NZ_CP016278_1_129987_130961 or NZ_CP016278_1_133138_134355 or NZ_CP016278_1_1539535_1540794 or NZ_CP016278_1_2143657_2142218 or NZ_CP016278_1_2519788_2518397 or NZ_CP016278_1_2683407_2682199 or NZ_CP016278_1_291452_293074 or NZ_CP016278_1_3121059_3119557 or NZ_CP016278_1_3744512_3746128 or NZ_CP016278_1_676449_678056

6. dodecanoyl-[acyl-carrier-protein]:malonyl-[acyl-carrier-protein] C-acyltransferase (decarboxylating), EC 2.3.1.180
   H+ + Dodecanoyl-ACP + Malonyl-acyl-carrierprotein- → CO2 + 3-oxotetradecanoyl-acp + ACP  (cytosol)
   Genes: NZ_CP016278_1_129987_130961 or NZ_CP016278_1_133138_134355 or NZ_CP016278_1_1539535_1540794 or NZ_CP016278_1_2143657_2142218 or NZ_CP016278_1_2519788_2518397 or NZ_CP016278_1_2683407_2682199 or NZ_CP016278_1_291452_293074 or NZ_CP016278_1_3121059_3119557 or NZ_CP016278_1_3744512_3746128 or NZ_CP016278_1_676449_678056

7. butyryl-[acyl-carrier protein]:malonyl-[acyl-carrier-protein] C-acyltransferase (decarboxylating), EC 2.3.1.180
   H+ + Butyryl-ACP + Malonyl-acyl-carrierprotein- → CO2 + 3-Oxohexanoyl-[acp] + ACP  (cytosol)
   Genes: NZ_CP016278_1_129987_130961 or NZ_CP016278_1_133138_134355 or NZ_CP016278_1_1539535_1540794 or NZ_CP016278_1_2143657_2142218 or NZ_CP016278_1_2519788_2518397 or NZ_CP016278_1_2683407_2682199 or NZ_CP016278_1_291452_293074 or NZ_CP016278_1_3121059_3119557 or NZ_CP016278_1_3744512_3746128 or NZ_CP016278_1_676449_678056

8. Decanoyl-[acyl-carrier protein]:malonyl-[acyl-carrier-protein] C-acyltransferase (decarboxylating), EC 2.3.1.180
   H+ + Decanoyl-ACP + Malonyl-acyl-carrierprotein- → CO2 + 3-oxododecanoyl-acp + ACP  (cytosol)
   Genes: NZ_CP016278_1_129987_130961 or NZ_CP016278_1_133138_134355 or NZ_CP016278_1_1539535_1540794 or NZ_CP016278_1_2143657_2142218 or NZ_CP016278_1_2519788_2518397 or NZ_CP016278_1_2683407_2682199 or NZ_CP016278_1_291452_293074 or NZ_CP016278_1_3121059_3119557 or NZ_CP016278_1_3744512_3746128 or NZ_CP016278_1_676449_678056

9. hexanoyl-[acyl-carrier protein]:malonyl-[acyl-carrier-protein] C-acyltransferase (decarboxylating), EC 2.3.1.180
   H+ + Hexanoyl-ACP + Malonyl-acyl-carrierprotein- → CO2 + 3-oxooctanoyl-acp + ACP  (cytosol)
   Genes: NZ_CP016278_1_129987_130961 or NZ_CP016278_1_133138_134355 or NZ_CP016278_1_1539535_1540794 or NZ_CP016278_1_2143657_2142218 or NZ_CP016278_1_2519788_2518397 or NZ_CP016278_1_2683407_2682199 or NZ_CP016278_1_291452_293074 or NZ_CP016278_1_3121059_3119557 or NZ_CP016278_1_3744512_3746128 or NZ_CP016278_1_676449_678056

Genes: NZ_CP016278_1_129987_130961, NZ_CP016278_1_133138_134355, NZ_CP016278_1_1539535_1540794, NZ_CP016278_1_2143657_2142218, NZ_CP016278_1_2519788_2518397, NZ_CP016278_1_2683407_2682199, NZ_CP016278_1_291452_293074, NZ_CP016278_1_3121059_3119557, NZ_CP016278_1_3744512_3746128, NZ_CP016278_1_676449_678056, NZ_CP016278_1_1929477_1919632, NZ_CP016278_1_1932855_1926496, NZ_CP016278_1_1939452_1929874, NZ_CP016278_1_1942721_1939569, NZ_CP016278_1_1950698_1947528